Pathway: Valine, leucine and isoleucine degradation - Polynucleobacter sp. SHI8
KEGG pathway poln00280
Organism: Polynucleobacter sp. SHI8 (Prokaryotes > Bacteria > Betaproteobacteria > Polynucleobacter)
Genes are placed on KEGG's reference pathway by orthology. The organism may not use every step.
Only part of this genome's gene assignments is listed here.
Class: Metabolism > Amino acid metabolism

Reactions
  L-Leucine <=> 4-Methyl-2-oxopentanoate. L-Leucine + 2-Oxoglutarate <=> 4-Methyl-2-oxopentanoate + L-Glutamate (R01090, EC 2.6.1.42). Catalysed by branched-chain amino acid aminotransferase: ilvE (PSHI8_20940).
  Propanoyl-CoA => (S)-Methylmalonyl-CoA. ATP + Propanoyl-CoA + HCO3- <=> ADP + Orthophosphate + (S)-Methylmalonyl-CoA (R01859, EC 6.4.1.3). Catalysed by propionyl-CoA carboxylase beta subunit: PSHI8_11510.
  Acetyl-CoA <=> Acetoacetyl-CoA. 2 Acetyl-CoA <=> CoA + Acetoacetyl-CoA (R00238, EC 2.3.1.9). Catalysed by acetyl-CoA C-acetyltransferase: PSHI8_11670.
  L-Valine <=> 3-Methyl-2-oxobutanoic acid. L-Valine + 2-Oxoglutarate <=> 3-Methyl-2-oxobutanoic acid + L-Glutamate (R01214, EC 2.6.1.42). Catalysed by branched-chain amino acid aminotransferase: ilvE.
  2-Methyl-3-oxopropanoate => Propanoyl-CoA. 2-Methyl-3-oxopropanoate + CoA + NAD+ <=> Propanoyl-CoA + CO2 + NADH + H+ (R00922, EC 1.2.1.27). Catalysed by malonate-semialdehyde dehydrogenase (acetylating) / methylmalonate-semialdehyde dehydrogenase: mmsA-1 (PSHI8_06610).
  L-Isoleucine <=> (S)-3-Methyl-2-oxopentanoic acid. L-Isoleucine + 2-Oxoglutarate <=> (S)-3-Methyl-2-oxopentanoic acid + L-Glutamate (R02199, EC 2.6.1.42). Catalysed by branched-chain amino acid aminotransferase: ilvE.
